One subsystem of KBase model GCF_000013665.1, a genome-scale metabolic model of Saccharophagus degradans 2-40: 46 reactions and 44 genes.
The model file names no subsystems; reactions are grouped by the subsystem or pathway that their identifiers have in BiGG, VMH, KEGG or MetaCyc, so a group may be only a fragment of its pathway.

reaction | equation | compartment | EC | gene rule | PMID
IMP:diphosphate phospho-D-ribosyltransferase | PRPP + HYXN → PPi + H+ + IMP | cytosol | 2.4.2.8 | SDE_RS09370 | -
IMP:L-aspartate ligase (GDP-forming) | GTP + L-Aspartate + IMP → Phosphate + GDP + 2 H+ + Adenylosuccinate | cytosol | 6.3.4.4 | SDE_RS13930 | -
N6-(1,2-dicarboxyethyl)AMP AMP-lyase (fumarate-forming) | Adenylosuccinate ⇌ AMP + Fumarate | cytosol | 4.3.2.2 | purB [SDE_RS08765] | -
1-(5'-Phosphoribosyl)-5-amino-4-(N-succinocarboxamide)-imidazole AMP-lyase | SAICAR ⇌ H+ + Fumarate + AICAR | cytosol | 4.3.2.2 | purB [SDE_RS08765] | -
10-Formyltetrahydrofolate:5'-phosphoribosyl-5-amino-4-imidazolecarboxamide formyltransferase | 10-Formyltetrahydrofolate + AICAR ⇌ Tetrahydrofolate + FAICAR | cytosol | 2.1.2.3 | purH [SDE_RS04265] | -
10-Formyltetrahydrofolate:5'-phosphoribosylglycinamide formyltransferase | 10-Formyltetrahydrofolate + GAR ⇌ H+ + Tetrahydrofolate + N-Formyl-GAR | cytosol | 2.1.2.2 | purN [SDE_RS04700] | -
5'-Phosphoribosylformylglycinamide:L-glutamine amido-ligase (ADP-forming) | H2O + ATP + L-Glutamine + N-Formyl-GAR → ADP + Phosphate + L-Glutamate + H+ + 5'-Phosphoribosylformylglycinamidine | cytosol | 6.3.5.3 | purL [SDE_RS07740] | -
2-(Formamido)-N1-(5-phosphoribosyl)acetamidine cyclo-ligase (ADP-forming) | ATP + 5'-Phosphoribosylformylglycinamidine ⇌ ADP + Phosphate + H+ + AIR | cytosol | 6.3.3.1 | purM [SDE_RS04705] | -
IMP 1,2-hydrolase (decyclizing) | H2O + IMP ⇌ FAICAR | cytosol | 2.1.2.3, 3.5.4.10 | purH [SDE_RS04265] | -
Inosine 5'-monophosphate phosphohydrolase | H2O + IMP → Phosphate + Inosine | cytosol | 3.1.3.5, 3.1.3.99 | SDE_RS08715 | -
IMP:NAD+ oxidoreductase | H2O + NAD + IMP ⇌ NADH + H+ + XMP | cytosol | 1.1.1.205 | guaB [SDE_RS07635] | -
Xanthosine 5'-phosphate phosphohydrolase | H2O + XMP → Phosphate + Xanthosine | cytosol | 3.1.3.5 | SDE_RS08715 | -
Xanthosine-5'-phosphate:ammonia ligase (AMP-forming) | ATP + NH3 + XMP → PPi + AMP + 3 H+ + GMP | cytosol | 6.3.4.1, 6.3.5.2 | - | -
Guanosine 5'-monophosphate phosphohydrolase | H2O + GMP → Phosphate + Guanosine | cytosol | 3.1.3.5 | SDE_RS08715 | -
ATP:GMP phosphotransferase | ATP + H+ + GMP ⇌ ADP + GDP | cytosol | 2.7.4.8 | gmk [SDE_RS19305] | -
guanosine-3',5'-bis(diphosphate) 3'-diphosphohydrolase | H2O + Guanosine 3',5'-bis(diphosphate) → PPi + GDP | cytosol | 3.1.7.2 | SDE_RS19315 and relA [SDE_RS11715] and SDE_RS14985 | -
ATP:AMP phosphotransferase | ATP + AMP + H+ ⇌ 2 ADP | cytosol | 2.7.4.3 | adk [SDE_RS11700] | -
1-(5-Phospho-D-ribosyl)-5-amino-4-imidazolecarboxylate carboxy-lyase | H+ + 5'-Phosphoribosyl-4-carboxy-5-aminoimidazole → CO2 + AIR | cytosol | 4.1.1.21 | (SDE_RS14670 and purE [SDE_RS14675]) or SDE_RS14670 or purE [SDE_RS14675] | -
rxn04457 | 5-Hydroxy-2-oxo-4-ureido-2,5-dihydro-1H-imidazole-5-carboxylate → CO2 + (R)-Allantoin | cytosol | - | - | -
5-phosphoribosylamine:diphosphate phospho-alpha-D-ribosyltransferase (glutamate-amidating) | H2O + L-Glutamine + PRPP → PPi + L-Glutamate + H+ + 5-Phosphoribosylamine | cytosol | 2.4.2.14 | purF [SDE_RS10880] | -
5-Phospho-D-ribosylamine:glycine ligase (ADP-forming) | ATP + Glycine + 5-Phosphoribosylamine → ADP + Phosphate + H+ + GAR | cytosol | 6.3.4.13 | purD [SDE_RS04260] | -
ATP:GDP phosphotransferase | ATP + GDP ⇌ ADP + GTP | cytosol | 2.7.4.6 | ndk [SDE_RS07490] | -
Adenosine 5'-monophosphate phosphohydrolase | H2O + AMP → Phosphate + Adenosine | cytosol | 3.1.3.5 | SDE_RS08715 | -
P1,P4-bis(5'-adenosyl)-tetraphosphate nucleotidebisphosphohydrolase | H2O + AppppA → 2 ADP | cytosol | 3.6.1.41 | SDE_RS03910 | -
GMP:diphosphate 5-phospho-alpha-D-ribosyltransferase | PRPP + Guanine → PPi + H+ + GMP | cytosol | 2.4.2.22, 2.4.2.7, 2.4.2.8 | SDE_RS09370 | -
1-(5-Phosphoribosyl)-5-amino-4-carboxyimidazole:L-aspartate ligase (ADP-forming) | ATP + L-Aspartate + 5'-Phosphoribosyl-4-carboxy-5-aminoimidazole → ADP + Phosphate + H+ + SAICAR | cytosol | 6.3.2.6 | SDE_RS03570 | -
XMP:pyrophosphate phosphoribosyltransferase | PRPP + XAN → PPi + H+ + XMP | cytosol | 2.4.2.22, 2.4.2.8 | SDE_RS09370 | -
ATP:IDP phosphotransferase | ATP + IDP ⇌ ADP + ITP | cytosol | 2.7.4.6 | ndk [SDE_RS07490] | -
ADPribose ribophosphohydrolase | H2O + ADPribose → AMP + 2 H+ + ribose-5-phosphate | cytosol | 3.6.1.-, 3.6.1.13, 3.6.1.21 | SDE_RS12940 and SDE_RS16055 and SDE_RS01955 | -
2'-Deoxyadenosine 5'-diphosphate:oxidized-thioredoxin 2'-oxidoreductase | ADP + trdrd → H2O + dADP + trdox | cytosol | 1.17.4.1 | (SDE_RS18095 and SDE_RS12865) or SDE_RS12860 | -
ATP:dAMP phosphotransferase | ATP + H+ + dAMP ⇌ ADP + dADP | cytosol | 2.7.4.11, 2.7.4.3 | adk [SDE_RS11700] | -
ATP:dADP phosphotransferase | ATP + dADP ⇌ ADP + dATP | cytosol | 2.7.4.6 | ndk [SDE_RS07490] | -
ATP:sulfate adenylyltransferase | ATP + Sulfate ⇌ PPi + APS | cytosol | 2.7.7.4 | cysD [SDE_RS11245] or cysN [SDE_RS11235] | -
ATP:adenylylsulfate 3'-phosphotransferase | ATP + APS ⇌ ADP + 3-phosphoadenylylsulfate + H+ | cytosol | 2.7.1.25 | cysC [SDE_RS11200] | -
ATP:GTP 3'-diphosphotransferase | ATP + GTP ⇌ AMP + 2 H+ + Guanosine 5'-triphosphate,3'-diphosphate | cytosol | 2.7.6.5 | relA [SDE_RS11715] or SDE_RS19315 | -
ATP diphosphate-lyase (cyclizing; 3',5'-cyclic-AMP-forming) | ATP → PPi + H+ + cAMP | cytosol | 4.6.1.1 | (SDE_RS15015 and SDE_RS07215 and SDE_RS02795 and SDE_RS18810 and SDE_RS06160) or (SDE_RS06160 and SDE_RS15015 and SDE_RS02795 and SDE_RS18810 and SDE_RS07215) | -
Urea amidohydrolase | H2O + 2 H+ + Urea → CO2 + 2 NH3 | cytosol | 3.5.1.5 | (SDE_RS01175 and ureC [SDE_RS01180] and ureA [SDE_RS01170]) or (SDE_RS01165 and ureE [SDE_RS01185] and SDE_RS01190 and ureG [SDE_RS01195]) | -
2',3'-Cyclic AMP 3'-nucleotidohydrolase | H2O + 2',3'-Cyclic AMP → H+ + 3'-AMP | cytosol | 3.1.4.16 | SDE_RS04135 | -
2',3'-Cyclic GMP 3'-nucleotidohydrolase | H2O + 2',3'-Cyclic GMP → H+ + Gp | cytosol | 3.1.4.16 | SDE_RS04135 | -
2'-Deoxyguanosine 5'-diphosphate:oxidized-thioredoxin 2'-oxidoreductase | GDP + trdrd → H2O + dGDP + trdox | cytosol | 1.17.4.1 | (SDE_RS18095 and SDE_RS12865) or SDE_RS12860 | -
ATP:(d)GMP phosphotransferase | ATP + H+ + dGMP ⇌ ADP + dGDP | cytosol | 2.7.4.12, 2.7.4.8 | gmk [SDE_RS19305] | -
ATP:dGDP phosphotransferase | ATP + dGDP ⇌ ADP + dGTP | cytosol | 2.7.4.6 | ndk [SDE_RS07490] | -
2'-Deoxyguanosine 5'-monophosphate phosphohydrolase | H2O + dGMP → Phosphate + Deoxyguanosine | cytosol | 3.1.3.5 | SDE_RS08715 | -
ATP:deoxyguanosine 5'-phosphotransferase | ATP + Deoxyguanosine ⇌ ADP + H+ + dGMP | cytosol | 2.7.1.113 | SDE_RS17670 | -
ATP:deoxyadenosine 5'-phosphotransferase | ATP + Deoxyadenosine ⇌ ADP + H+ + dAMP | cytosol | 2.7.1.76 | SDE_RS17670 | -
2'-Deoxyadenosine 5'-monophosphate phosphohydrolase | H2O + dAMP → Phosphate + Deoxyadenosine | cytosol | 3.1.3.5 | SDE_RS08715 | -

Subsystem: Purine metabolism